One subsystem of Pseudomonas_SEED_model (SystemsBioinformatics/pub-data), a genome-scale metabolic model of Pseudomonas putida KT2440: 11 reactions and 17 genes.
The model file names no subsystems; reactions are grouped by the subsystem or pathway that their identifiers have in BiGG, VMH, KEGG or MetaCyc, so a group may be only a fragment of its pathway.

1. 3 4 hydroxyphenyllactate hydro lyase 4 coumarate forming, EC 4.2.1.-
   HPL ⇌ H2O + 4-Coumarate  (cytosol_0)
   Genes: PP_3358
   Note: PROTEIN_ASSOCIATION:PP_3358

2. R05614, EC 2.1.1.64
   S-Adenosyl-L-methionine + 2-Octaprenyl-3-methyl-5-hydroxy-6-methoxy-1,4-benzoquinone ⇌ H+ + Ubiquinone-8 + S-Adenosyl-homocysteine  (cytosol_0)
   Genes: PP_1765
   Note: PROTEIN_ASSOCIATION:PP_1765

3. S adenosyl L methionine 3 all trans octaprenylbenzene 1 2 diol 2 O methyltransferase, EC 2.1.1.222
   S-Adenosyl-L-methionine + 2-Octaprenyl-6-hydroxyphenol ⇌ H+ + S-Adenosyl-homocysteine + 2-Octaprenyl-6-methoxyphenol  (cytosol_0)
   Genes: PP_1765
   Note: PROTEIN_ASSOCIATION:PP_1765

4. L tyrosine 2 oxoglutarate aminotransferase, EC 2.6.1.1, 2.6.1.5, 2.6.1.57
   2-Oxoglutarate + L-Tyrosine ⇌ L-Glutamate + p-hydroxyphenylpyruvate  (cytosol_0)
   Genes: (PP_3721 or PP_2642 or PP_3750 or PP_0486 or PP_5342) or (PP_1972 or PP_3590) or (unknown gene and PP_0967)
   Note: PROTEIN_ASSOCIATION:((PP_3721 or PP_2642 or PP_3750 or PP_0486 or PP_5342) or (PP_1972 or PP_3590) or (Unknown and PP_0967))

5. 4 Hydroxyphenylpyruvate oxygen oxidoreductase hydroxylating decarboxylating, EC 1.13.11.27
   O2 + p-hydroxyphenylpyruvate ⇌ CO2 + Homogentisate  (cytosol_0)
   Genes: (PP_3433 or PP_2554) or (PP_2554 or PP_3433)
   Note: PROTEIN_ASSOCIATION:((PP_3433 or PP_2554) or (PP_2554 or PP_3433))

6. chorismate pyruvate lyase 4 hydroxybenzoate forming, EC 4.1.3.40
   Chorismate → Pyruvate + 4-Hydroxybenzoate  (cytosol_0)
   Genes: PP_5317
   Note: PROTEIN_ASSOCIATION:PP_5317

7. solanesyl diphosphate 4 hydroxybenzoate nonaprenyltransferase, EC 2.5.1.39
   4-Hydroxybenzoate + Solanesyl diphosphate ⇌ PPi + H+ + Nonaprenyl-4-hydroxybenzoate  (cytosol_0)
   Genes: PP_5318
   Note: PROTEIN_ASSOCIATION:PP_5318

8. all trans octaprenyl diphosphate 4 hydroxybenzoate 3 octaprenyltransferase, EC 2.5.1.-, 2.5.1.39
   4-Hydroxybenzoate + Farnesylfarnesylgeraniol → PPi + H+ + 3-Octaprenyl-4-hydroxybenzoate  (cytosol_0)
   Genes: PP_5318
   Note: PROTEIN_ASSOCIATION:PP_5318

9. 3 octaprenyl 4 hydroxybenzoate carboxy lyase, EC 4.1.1.-
   H+ + 3-Octaprenyl-4-hydroxybenzoate → CO2 + 2-Octaprenylphenol  (cytosol_0)
   Genes: PP_5213
   Note: PROTEIN_ASSOCIATION:PP_5213

10. 4 2 carboxyphenyl 4 oxobutanoyl CoA dehydratase cyclizing, EC 4.1.3.36
   H+ + Succinylbenzoyl-CoA → H2O + 1,4-Dihydroxy-2-naphthoyl-CoA  (cytosol_0)
   Genes: PP_3540
   Note: PROTEIN_ASSOCIATION:PP_3540

11. 1R 6R 6 hydroxy 2 succinylcyclohexa 2 4 diene 1 carboxylate hydrolyase 2 succinylbenzoate forming, EC 4.2.1.113
   SHCHC → H2O + Succinylbenzoate  (cytosol_0)
   Genes: PP_2336
   Note: PROTEIN_ASSOCIATION:PP_2336

Subsystem: Ubiquinone and other terpenoid-quinone biosynthesis